PlantCoreMetabolism v1.3.0 (cropsinsilico/ODE_FBA_Photosynthesis2021): pyrimidineribonucleotidesinterconversion
Organism: an organism or community that the file does not name
5 reactions and 2 genes.

reaction | equation | compartment | EC | gene rule | PMID
CDPKIN_RXN_m: CDPKIN-RXN:NIL | 0.21 CDP + 0.9 ATP + 0.1 H+ + 0.1 aATP + 0.79 CDP -> 0.8 ADP + 0.79 CTP + 0.2 aADP + 0.21 CTP | mitochondrion | 2.7.4.6 | - | -
UDPKIN_RXN_c: UDPKIN-RXN:NIL | 0.35 aATP + 0.15 H+ + 0.65 ATP + 0.5 aUDP + 0.5 UDP <-> 0.5 ADP + 0.5 aUTP + 0.5 aADP + 0.5 UTP | cytoplasm | 2.7.4.6 | - | -
CDPKIN_RXN_p: CDPKIN-RXN:NIL | 0.79 CTP + 0.2 aADP + 0.8 ADP + 0.21 CTP <-> 0.1 H+ + 0.9 ATP + 0.1 aATP + 0.79 CDP + 0.21 CDP | plastid | 2.7.4.6 | Glyma.17G127400 or Glyma.05G045200 | -
CTPSYN_RXN_p: CTPSYN-RXN:CTP synthetase | 0.9 ATP + 0.18 UTP + 0.1 aATP + L-Glutamine + 0.82 UTP + H2O -> 3.51 H+ + 0.2 aADP + 0.8 ADP + 0.79 CTP + Pi + 0.21 CTP + L-Glutamate | plastid | 6.3.4.2 | - | -
UDPKIN_RXN_p: UDPKIN-RXN:NIL | 1.73 H+ + 0.19 aUDP + 0.81 UDP + 0.1 aATP + 0.9 ATP <-> 0.8 ADP + 0.2 aADP + 0.18 UTP + 0.82 UTP | plastid | 2.7.4.6 | Glyma.05G045200 or Glyma.17G127400 | -

Genes: Glyma.17G127400, Glyma.05G045200